Reactions with no subsystem in Prevotella sp. CAG:924 (metagenomic species pangenome msp_0519) (part 2 of 3)
Subsystem of Gut microbiome atlas model msp_0519, a genome-scale metabolic model of Prevotella sp. CAG:924 (metagenomic species pangenome msp_0519). It holds 441 reactions.

148. rxn02425
   H2O + L-methylmalonyl-CoA -> CoA + H+ + Methylmalonate  (cytosol)

149. Nucleoside-2',3'-cyclic-phosphate 3'-nucleotidohydrolase (rxn02454), EC 3.1.4.16
   H2O + 2',3'-Cyclic nucleotide -> Nucleoside 3'-phosphate  (cytosol)

150. Hydrogen selenide:NADP+ oxidoreductase (rxn02570), EC 1.8.1.2
   4 NADPH + 2 H+ + Selenite -> 3 H2O + 4 NADP + Selenide  (cytosol)

151. Galactosylglycerol galactohydrolase (rxn02581), EC 3.2.1.23
   H2O + Galactosylglycerol -> Glycerol + Galactose  (cytosol)

152. Digalactosylceramide galactohydrolase (rxn02822), EC 3.2.1.22
   H2O + Digalactosylceramide -> Galactose + Cerebroside  (cytosol)

153. L-Glutaminyl-peptide gamma-gluramyltransferase (cyclizing) (rxn02849), EC 2.3.2.5
   H+ + L-Glutaminyl-peptide -> NH3 + 5-Oxoprolyl-peptide  (cytosol)

154. N-Acetylmuramoyl-Ala amidohydrolase (rxn02875), EC 3.5.1.28
   H2O + N-Acetylmuramoyl-Ala <-> L-Alanine + N-Acetyl-D-muramoate  (cytosol)

155. N-Acetylmuramoyl-Ala amidohydrolase (rxn14346), EC 3.5.1.28
   H2O + N-Acetylmuramoyl-Ala <-> L-Alanine + N-Acetylmuramate  (cytosol)

156. O-Succinylbenzoyl-CoA 1,4-dihydroxy-2-naphthoate-lyase (rxn02898), EC 4.1.3.36
   Succinylbenzoyl-CoA -> CoA + 1-4-Dihydroxy-2-naphthoate  (cytosol)

157. Trihexosylceramide N-acetylhexosaminohydrolase (rxn02922), EC 3.2.1.52
   H2O + Globoside -> N-Acetyl-D-chondrosamine + Trihexosylceramide  (cytosol)

158. 3-Phospho-D-erythronate hydro-lyase (rxn02936), EC 4.2.1.11
   3-Phospho-D-erythronate <-> H2O + Phosphoenol-4-deoxy-3-tetrulosonate  (cytosol)

159. (S)-4-Amino-5-oxopentanoate:NADP+ 5-oxidoreductase (rxn02990), EC 1.2.1.41
   NADP + Phosphate + L-Glutamate1-semialdehyde <-> NADPH + L-Glutamyl 1-phosphate  (cytosol)

160. Glycodeoxycholate amidohydrolase (rxn03094), EC 3.5.1.24
   H2O + Glycodeoxycholate <-> Glycine + Deoxycholate  (cytosol)

161. Taurodeoxycholate amidohydrolase (rxn03095), EC 3.5.1.24
   H2O + Taurodeoxycholate <-> Taurine + Deoxycholate  (cytosol)

162. 1-(1-Alkenyl)-sn-glycero-3-phosphocholine acylhydrolase (rxn03102), EC 3.1.1.5
   H2O + 1-Alkenylglycerophosphocholine -> H+ + Glycerophosphocholine + Alkenate  (cytosol)

163. UDPgalactose:beta-D-galactosyl-1,4-N-acetyl-D-glucosamine (rxn03123), EC 2.4.1.87
   UDP-galactose + N-Acetyllactosamine <-> UDP + alpha-D-Galactosyl-1,3-beta-D-galactosyl-1,4-N-acetyl-D-glucosamine  (cytosol)

164. UDPgalactose:beta-D-galactosyl-beta-1,4-N-acetyl-D-glucosaminyl- (rxn03158), EC 2.4.1.87
   UDP-galactose + beta-D-Galactosyl-beta-1,4-N-acetyl-D-glucosaminylglycopeptide <-> UDP + alpha-D-Galactosyl-1,3-D-galactosylbeta-1,4-N-acetyglucosaminyl- glycopeptide  (cytosol)

165. ATP:L-methione S-adenosyltransferase (rxn03264), EC 2.5.1.6
   H2O + ATP + Selenomethionine <-> Phosphate + PPi + Se-Adenosylselenomethionine  (cytosol)

166. dTDP-6-deoxy-L-mannose:NADP+ 4-oxidoreductase (rxn03269), EC 1.1.1.133
   NADPH + H+ + GDP-4-oxo-L-rhamnose -> NADP + GDP-L-rhamnose  (cytosol)

167. rxn03282, EC 1.1.1.1
   NAD + 5beta-Cholestane-3alpha,7alpha,26-triol <-> NADH + H+ + 3alpha,7alpha-Dihydroxy-5beta-cholestan-26-al  (cytosol)

168. 3alpha,7alpha-Dihydroxy-5beta-cholestan-26-al:NAD+ oxidoreductase (rxn03106), EC 1.2.1.3
   H2O + NAD + 3alpha,7alpha-Dihydroxy-5beta-cholestan-26-al -> NADH + 2 H+ + 3alpha,7alpha-Dihydroxy-5beta-cholestanate  (cytosol)

169. Undecaprenyl-diphospho-N-acetylmuramoyl-(N-acetylglucosamine)- (rxn03409), EC 6.3.1.2
   ATP + NH3 + Undecaprenyl-diphospho-N-acetylmuramoyl--N-acetylglucosamine-L-ala-D-glu-meso-2-6-diaminopimeloyl-D-ala-D-ala -> ADP + Phosphate + H+ + Undecaprenyl-diphospho-N-acetylmuramoyl-(N-acetylglucosamine)-L-alanyl-D-glutaminyl-meso-2,6-diaminopimeloyl-D-alanyl-D-alanine  (cytosol)

170. Gal-beta1->3GalNAc-beta1->4Gal-beta1->4Glc-beta1->1'Cer (rxn03462), EC 3.2.1.23
   H2O + GA1 -> Galactose + GA2  (cytosol)

171. beta-D-Galactosyl-1,4-beta-D-glucosylceramide (rxn02495), EC 3.2.1.52
   H2O + GA2 -> N-Acetyl-D-chondrosamine + LacCer  (cytosol)

172. Acylneuraminyl hydrolase (rxn03465), EC 3.2.1.18
   H2O + GQ1 -> Neu5Ac + GT1b  (cytosol)

173. rxn03467, EC 3.2.1.18
   H2O + GT1b -> Neu5Ac + GD1b  (cytosol)

174. rxn03548, EC 1.1.1.1
   trans-3-Chloro-2-propene-1-ol -> 2 H+ + 3-Chloroallyl aldehyde  (cytosol)

175. ADPglucose:sn-glycerol-3-phosphate 2-beta-D-glucosyltransferase (rxn03553), EC 1.2.1.3
   H2O + 3-Chloroallyl aldehyde -> 3 H+ + cis-3-Chloroacrylic acid  (cytosol)

176. rxn03549, EC 1.1.1.1
   cis-3-Chloro-2-propene-1-ol -> 2 H+ + 3-Chloroallyl aldehyde  (cytosol)

177. trans-hexaprenyltranstransferase (rxn03891), EC 2.5.1.30
   Isopentenyldiphosphate + all-trans-Hexaprenyl diphosphate -> PPi + all-trans-Heptaprenyl diphosphate  (cytosol)

178. rxn12008, EC 2.5.1.-
   Isopentenyldiphosphate + all-trans-Heptaprenyl diphosphate -> PPi + Farnesylfarnesylgeraniol  (cytosol)

179. (E)-octaprenyl-diphosphate:isopentenyl-diphosphate (rxn05028), EC 2.5.1.11
   Isopentenyldiphosphate + Farnesylfarnesylgeraniol -> PPi + Solanesyl diphosphate  (cytosol)

180. (E)-nonaprenyl-diphosphate:isopentenyl-diphosphatenonaprenyltranstransferase (rxn14012), EC 2.5.1.-
   Isopentenyldiphosphate + Solanesyl diphosphate -> PPi + all trans Decaprenyl diphosphate  (cytosol)

181. di-trans,poly-cis-decaprenyl-diphosphate:isopentenyl-diphosphate (rxn05030), EC 2.5.1.31
   Isopentenyldiphosphate + all trans Decaprenyl diphosphate -> PPi + Bactoprenyl diphosphate  (cytosol)

182. murein polymerizing transglycosylase 2 (three linked units) (rxn08958)
   Undecaprenyl-diphospho-N-acetylmuramoyl--N-acetylglucosamine-L-ala-D-glu-meso-2-6-diaminopimeloyl-D-ala-D-ala + two linked disacharide pentapeptide murein units (uncrosslinked, middle of chain) <-> Bactoprenyl diphosphate + three linked disacharide pentapeptide murein units (uncrosslinked, middle of chain)  (cytosol)

183. murein crosslinking transpeptidase 1A:(A2pm->D-ala) (periplasm) (rxn08889)
   three linked disacharide pentapeptide murein units (uncrosslinked, middle of chain) <-> 2 D-Alanine + three disacharide linked murein units (pentapeptide crosslinked tetrapeptide (A2pm->D-ala) tetrapeptide corsslinked tetrapeptide (A2pm->D-ala)) (middle of chain)  (cytosol)

184. murein D,D-carboxypeptidase (murein5px4p) (periplasm) (rxn08890), EC 3.4.16.4
   H2O + two disacharide linked murein units, pentapeptide crosslinked tetrapeptide (A2pm->D-ala) (middle of chain) <-> D-Alanine + two disacharide linked murein units, tetrapeptide corsslinked tetrapeptide (A2pm->D-ala) (middle of chain)  (cytosol)

185. murein D,D-carboxypeptidase (murein5px4px4p) (periplasm) (rxn08891), EC 3.4.16.4
   H2O + three disacharide linked murein units (pentapeptide crosslinked tetrapeptide (A2pm->D-ala) tetrapeptide corsslinked tetrapeptide (A2pm->D-ala)) (middle of chain) <-> D-Alanine + three disacharide linked murein units (tetrapeptide crosslinked tetrapeptide (A2pm->D-ala) & tetrapeptide corsslinked tetrapeptide (A2pm->D-ala)) (middle of chain)  (cytosol)

186. murein D,D-carboxypeptidase (murein5p5p) (periplasm) (rxn08892), EC 3.4.16.4
   H2O + two linked disacharide pentapeptide murein units (uncrosslinked, middle of chain) <-> D-Alanine + two linked disacharide pentapeptide and tetrapeptide murein units (uncrosslinked, middle of chain)  (cytosol)

187. murein D,D-carboxypeptidase (murein5p4p) (periplasm) (rxn08893), EC 3.4.16.4
   H2O + two linked disacharide pentapeptide and tetrapeptide murein units (uncrosslinked, middle of chain) <-> D-Alanine + two linked disacharide tetrapeptide murein units (uncrosslinked, middle of chain)  (cytosol)

188. murein D,D-carboxypeptidase (murein5p3p) (periplasm) (rxn08894), EC 3.4.16.4
   H2O + two linked disacharide pentapeptide and tripeptide murein units (uncrosslinked, middle of chain) <-> D-Alanine + two linked disacharide tetrapeptide and tripeptide murein units (uncrosslinked, middle of chain)  (cytosol)

189. murein L,D-carboxypeptidase (murein4p4p) (periplasm) (rxn08927), EC 3.4.17.13
   H2O + two linked disacharide tetrapeptide murein units (uncrosslinked, middle of chain) <-> D-Alanine + two linked disacharide tetrapeptide and tripeptide murein units (uncrosslinked, middle of chain)  (cytosol)

190. murein L,D-carboxypeptidase (murein4p3p) (periplasm) (rxn08929), EC 3.4.17.13
   H2O + two linked disacharide tetrapeptide and tripeptide murein units (uncrosslinked, middle of chain) <-> D-Alanine + two linked disacharide tripeptide murein units (uncrosslinked, middle of chain)  (cytosol)

191. murein D,D-endopeptidase (murein5px4p) (periplasm) (rxn08897)
   H2O + two disacharide linked murein units, pentapeptide crosslinked tetrapeptide (A2pm->D-ala) (middle of chain) <-> two linked disacharide pentapeptide and tetrapeptide murein units (uncrosslinked, middle of chain)  (cytosol)

192. L-serine:NADP+ 3-oxidoreductase (rxn04137), EC 1.1.1.276
   NADPH + H+ + 2-Aminomalonate semialdehyde -> NADP + L-Serine  (cytosol)

193. Phosphatidylserine syntase (Ecoli) (rxn10111), EC 2.7.8.8
   L-Serine + CDP-diacylglycerol -> CMP + phosphatidylserine (Ecoli)  (cytosol)

194. Phosphatidylserine decarboxylase (Ecoli) (rxn10110), EC 4.1.1.65
   H+ + phosphatidylserine (Ecoli) -> CO2 + Phosphatidylethanolamine (Ecoli)  (cytosol)

195. rxn04286
   dTDP-4-oxo-6-deoxy-D-glucose <-> dTDP-3-oxo-6-deoxy-D-glucose  (cytosol)

196. rxn04866, EC 1.1.1.271
   NADPH + H+ + GDP-4-keto-6-L-deoxygalactose -> NADP + GDP-L-fucose  (cytosol)

197. 5'-ribonucleotide phosphohydrolase (rxn05050), EC 3.1.3.5
   H2O + 5'-Ribonucleotide -> Phosphate + H+ + Ribonucleoside  (cytosol)

198. FACOAL140(ISO) (rxn05247), EC 6.2.1.3
   ATP + CoA + H+ + fa1 -> PPi + AMP + fa1coa  (cytosol)

199. isotetradecanoyl-1-acylglycerol-3-phosphate O-acyltransferase (rxn10216), EC 2.3.1.51
   fa1coa + 1-isotetradecanoyl-sn-glycerol 3-phosphate -> CoA + 1,2-diisotetradecanoyl-sn-glycerol 3-phosphate  (cytosol)

200. FACOAL150(anteiso) (rxn05248), EC 6.2.1.3
   ATP + CoA + H+ + fa4 -> PPi + AMP + fa4coa  (cytosol)

201. anteisopentadecanoyl-1-acylglycerol-3-phosphate O-acyltransferase (rxn10218), EC 2.3.1.51
   fa4coa + 1-anteisopentadecanoyl-sn-glycerol 3-phosphate -> CoA + 1,2-dianteisopentadecanoyl-sn-glycerol 3-phosphate  (cytosol)

202. FACOAL150(ISO) (rxn05249), EC 6.2.1.3
   ATP + CoA + H+ + fa3 -> PPi + AMP + fa3coa  (cytosol)

203. isopentadecanoyl-1-acylglycerol-3-phosphate O-acyltransferase (rxn10217), EC 2.3.1.51
   fa3coa + 1-isopentadecanoyl-sn-glycerol 3-phosphate -> CoA + 1,2-diisopentadecanoyl-sn-glycerol 3-phosphate  (cytosol)

204. FACOAL160(ISO) (rxn05250), EC 6.2.1.3
   ATP + CoA + H+ + fa6 -> PPi + AMP + fa6coa  (cytosol)

205. isohexadecanoyl-1-acylglycerol-3-phosphate O-acyltransferase (rxn10219), EC 2.3.1.51
   fa6coa + 1-isohexadecanoyl-sn-glycerol 3-phosphate -> CoA + 1,2-diisohexadecanoyl-sn-glycerol 3-phosphate  (cytosol)

206. FACOAL170(anteiso) (rxn05251), EC 6.2.1.3
   ATP + CoA + H+ + fa12 -> PPi + AMP + fa12coa  (cytosol)

207. anteisoheptadecanoyl-1-acylglycerol-3-phosphate O-acyltransferase (rxn10215), EC 2.3.1.51
   fa12coa + 1-anteisoheptadecanoyl-sn-glycerol 3-phosphate -> CoA + 1,2-dianteisoheptadecanoyl-sn-glycerol 3-phosphate  (cytosol)

208. FACOAL170(ISO) (rxn05252), EC 6.2.1.3
   ATP + CoA + H+ + fa11 -> PPi + AMP + fa11coa  (cytosol)

209. isoheptadecanoyl-1-acylglycerol-3-phosphate O-acyltransferase (rxn10214), EC 2.3.1.51
   fa11coa + 1-isoheptadecanoyl-sn-glycerol 3-phosphate -> CoA + 1,2-diisoheptadecanoyl-sn-glycerol 3-phosphate  (cytosol)

210. Chloride:hydrogen-peroxide oxidoreductase (rxn05762), EC 1.11.1.10
   H2O2 + 2 Cl- + 2 RH <-> 2 H2O + 2 RCl  (cytosol)

211. Dinucleotide nucleotidohydrolase (rxn05763), EC 3.6.1.9
   H2O + Dinucleotide -> 2 Mononucleotide  (cytosol)

212. rxn05778, EC 1.4.1.1, 1.4.1.2, 1.4.1.3, 1.4.1.4, 1.4.1.5, 1.4.1.7, 1.4.1.8, 1.4.1.9, 1.4.1.10, 1.4.1.12, 1.4.1.15, 1.4.1.19, 1.4.1.20
   NADH + NH3 + 2-Oxo acid -> H2O + NAD + alpha-Amino acid  (cytosol)

213. rxn05779, EC 1.4.1.1, 1.4.1.2, 1.4.1.3, 1.4.1.4, 1.4.1.5, 1.4.1.7, 1.4.1.8, 1.4.1.9, 1.4.1.10, 1.4.1.12, 1.4.1.15, 1.4.1.19, 1.4.1.20
   NADPH + NH3 + 2-Oxo acid -> H2O + NADP + alpha-Amino acid  (cytosol)

214. Aldehyde:NAD+ oxidoreductase (rxn05853), EC 1.2.1.3
   H2O + NAD + RCHO -> NADH + Carboxylic acid + 2 H+  (cytosol)

215. 3-Acylpyruvate acylhydrolase (rxn05856), EC 3.7.1.5
   H2O + 3-Acylpyruvate -> Pyruvate + Carboxylic acid + H+  (cytosol)

216. Secondary_alcohol:NAD+ oxidoreductase (rxn05872), EC 1.1.1.1
   NADH + H+ + Ketone -> NAD + Secondary alcohol  (cytosol)

217. Orthophosphoric-monoester phosphohydrolase (alkaline optimum) (rxn05874), EC 3.1.3.1, 3.1.3.2
   H2O + Phosphate monoester -> Phosphate + Alcohol + H+  (cytosol)

218. Dethiobiotin:sulfur sulfurtransferase (rxn05927), EC 2.8.1.6
   2 S-Adenosyl-L-methionine + S + Dethiobiotin -> 2 L-Methionine + BIOT + 2 5'-Deoxyadenosine  (cytosol)

219. L-Histidinal:NAD+ oxidoreductase (rxn05934), EC 1.1.1.23
   2 NADH + H+ + L-Histidine -> H2O + 2 NAD + L-Histidinal  (cytosol)

220. 2-Lysophosphatidylcholine acylhydrolase (rxn05962), EC 3.1.1.5
   2 H2O + Lecithin -> 2 Carboxylic acid + 2 H+ + Glycerophosphocholine  (cytosol)

221. acyl-[acyl-carrier-protein]:NAD+ oxidoreductase (rxn05994), EC 1.3.1.9
   NADH + H+ + trans-2,3-Dehydroacyl-[acyl-carrier protein] -> NAD + Acyl-[acyl-carrier protein]  (cytosol)

222. Acyl-[acyl-carrier protein]:NADP+ oxidoreductase (A-specific) (rxn05995), EC 1.3.1.10, 1.3.1.39
   NADPH + H+ + trans-2,3-Dehydroacyl-[acyl-carrier protein] -> NADP + Acyl-[acyl-carrier protein]  (cytosol)

223. NADH:ubiquinone oxidoreductase (rxn06108), EC 1.6.5.3
   NADH + H+ + Q -> NAD + QH2  (cytosol)

224. ATP:N-acyl-D-mannosamine 6-phosphotransferase (rxn06206), EC 2.7.1.60
   ATP + N-Acyl-D-mannosamine -> ADP + N-Acyl-D-mannosamine 6-phosphate  (cytosol)

225. UDPgalactose:beta-D-galactosyl-1,4-N-acetyl-D-glucosaminide (rxn06244), EC 2.4.1.87
   UDP-galactose + beta-D-Galactosyl-1,4-N-acetyl-D-glucosaminyl-R <-> UDP + alpha-D-Galactosyl-1,3-beta-D-galactosyl-1,4-N-acetyl-D- glucosaminyl-R  (cytosol)

226. rxn06285, EC 2.1.1.72
   S-Adenosyl-L-methionine + DNA adenine -> S-Adenosyl-homocysteine + H+ + DNA 6-methylaminopurine  (cytosol)

227. tRNA-uridine uracilmutase (rxn06298), EC 5.4.99.12
   tRNA uridine -> tRNA pseudouridine  (cytosol)

228. alpha-L-fucoside fucohydrolase (rxn06328), EC 3.2.1.51
   H2O + alpha-L-Fucoside -> Alcohol + L-Fucose  (cytosol)

229. ADP-D-ribosyl-[dinitrogen reductase] ADPribosylhydrolase (rxn06381), EC 3.2.2.24
   H2O + ADP-D-ribosyl-[dinitrogen reductase] <-> ADP-D-ribose + [Dinitrogen reductase]  (cytosol)

230. rxn06394, EC 3.2.1.18
   H2O + GM3 -> Neu5Ac + LacCer  (cytosol)

231. Hydrogen selenide:NADP+ oxidoreductase (rxn06418), EC 1.8.1.2
   3 NADP + 9 H+ + Selenite -> 3 H2O + 3 NADPH + Selenide  (cytosol)

232. tRNA-guanine:queuine tRNA-ribosyltransferase (rxn06485), EC 2.4.2.29
   Base Q + tRNA guanine -> H+ + Guanine + tRNA queuine  (cytosol)

233. (S)-2-haloacid halidohydrolase (rxn06500), EC 3.8.1.2, 3.8.1.10
   H2O + (S)-2-Haloacid <-> 2 H+ + Halide + (R)-2-Hydroxyacid  (cytosol)

234. NADH:protein-disulfide oxidoreductase (rxn06525), EC 1.8.1.8
   NAD + Protein dithiol -> NADH + H+ + Protein disulfide  (cytosol)

235. NADPH:protein-disulfide oxidoreductase (rxn06526), EC 1.8.1.8
   NADP + Protein dithiol <-> NADPH + H+ + Protein disulfide  (cytosol)

236. S-(2-Hydroxyacyl)glutathione hydrolase (rxn06584), EC 3.1.2.6
   H2O + S-(2-Hydroxyacyl)glutathione -> GSH + 2-Hydroxy carboxylate  (cytosol)

237. arsenate reductase (rxn08171), EC 1.20.4.1
   2 GSH + 2 H+ + Arsenate <-> H2O + Oxidized glutathione + Arsenite  (cytosol)

238. Aminoacyl-tRNA aminoacylhydrolase (rxn06624), EC 3.1.1.29
   H2O + N-Substituted aminoacyl-tRNA -> H+ + tRNA + N-Substituted amino acid  (cytosol)

239. Digalactosyl-diacylglycerol galactohydrolase (rxn06701), EC 3.2.1.22
   H2O + DGDG -> Galactose + MGDG  (cytosol)

240. rxn06760, EC 3.2.1.18
   H2O + GD1a -> Neu5Ac + GM1  (cytosol)

241. D-Galactosyl-N-acetyl-D-galactosaminyl-(N-acetylneuraminyl)-D- (rxn06751), EC 3.2.1.23
   H2O + GM1 -> Galactose + GM2  (cytosol)

242. rxn06752, EC 3.2.1.18
   H2O + GM2 -> Neu5Ac + GA2  (cytosol)

243. Cyanoglycoside glucohydrolase (rxn06823), EC 3.2.1.21
   H2O + Cyanoglycoside -> D-Glucose + Cyanohydrin  (cytosol)

244. rxn06889, EC 1.1.1.1
   cis-3-Chloro-2-propene-1-ol -> 2 H+ + cis-3-Chloroallyl aldehyde  (cytosol)

245. Formyl-L-methionyl peptide amidohydrolase (rxn06947), EC 3.5.1.88
   H2O + Formyl-L-methionyl peptide <-> Formate + H+ + Methionyl peptide  (cytosol)

246. rubredoxin:superoxide oxidoreductase (rxn06958), EC 1.15.1.2
   2 H+ + O2- + Reduced rubredoxin <-> H2O2 + Oxidized rubredoxin  (cytosol)

247. rxn07056, EC 3.5.1.1, 3.5.1.2, 3.5.1.3, 3.5.1.4, 3.5.1.5, 3.5.1.6, 3.5.1.12, 3.5.1.19, 3.5.1.20, 3.5.1.29, 3.5.1.30, 3.5.1.35, 3.5.1.38, 3.5.1.42, 3.5.1.43, 3.5.1.44
   H2O + Amide -> NH3 + Carboxylic acid  (cytosol)

248. rxn07059, EC 3.5.3.5, 3.5.3.6, 3.5.3.9, 3.5.3.12, 3.5.3.13
   NH3 + Amide -> H2O + H+ + Amidines  (cytosol)

249. alpha-D-glucuronate:N-acetyl-beta-D-galactosaminyl-(1->4)-beta-D- (rxn07241), EC 2.4.1.226
   UDPglucuronate + N-Acetyl-beta-D-galactosaminyl-(1->4)-beta-D- glucuronosylproteoglycan <-> UDP + beta-D-Glucuronosyl-(1->3)-N-acetyl-beta-D-galactosaminyl-(1->4)- beta-D-glucuronosylproteoglycan  (cytosol)

250. NADH:quinone oxidoreductase (rxn07251), EC 1.6.5.2
   NADH + H+ + Chinone -> NAD + Quinol  (cytosol)

251. 3-oxoacyl-[acyl-carrier-protein] reductase (n-C12:1) (rxn07987), EC 1.1.1.100
   NADPH + H+ + 3-oxo-cis-dodec-5-enoyl-[acyl-carrier protein] -> NADP + (R)-3-hydroxy-cis-dodec-5-enoyl-[acyl-carrier protein]  (cytosol)

252. 3-oxoacyl-[acyl-carrier-protein] reductase (n-C14:1) (rxn07989), EC 1.1.1.100
   NADPH + H+ + 3-oxo-cis-myristol-7-eoyl-[acyl-carrier protein] -> NADP + (R)-3-hydroxy-cis-myristol-7-eoyl-[acyl-carrier protein]  (cytosol)

253. 3-oxoacyl-[acyl-carrier-protein] reductase (n-C16:1) (rxn07991), EC 1.1.1.100
   NADPH + H+ + 3-oxo-cis-palm-9-eoyl-[acyl-carrier protein] -> NADP + (R)-3-hydroxy-cis-palm-9-eoyl-[acyl-carrier protein]  (cytosol)

254. 3-oxoacyl-[acyl-carrier-protein] reductase (n-C18:0) (rxn07992), EC 1.1.1.100
   NADPH + H+ + 3-Oxooctadecanoyl-[acyl-carrier protein] -> NADP + R-3-Hydroxyoctadecanoyl-acyl-carrierprotein-  (cytosol)

255. 3-oxoacyl-[acyl-carrier-protein] reductase (n-C18:1) (rxn07993), EC 1.1.1.100
   NADPH + H+ + 3-oxo-cis-vacc-11-enoyl-[acyl-carrier protein] -> NADP + (R)-3-hydroxy-cis-vacc-11-enoyl-[acyl-carrier protein]  (cytosol)

256. 3-oxoacyl-[acyl-carrier-protein] reductase (n-C4:0) (rxn07994), EC 1.1.1.100
   NADPH + H+ + Acetoacetyl-ACP -> NADP + (R)-3-Hydroxyacyl-[acyl-carrier protein]  (cytosol)

257. 1-tetradecanoyl-sn-glycerol 3-phosphate O-acyltransferase (n-C12:0) (rxn08083), EC 2.3.1.51
   Dodecanoyl-ACP + 1-dodecanoyl-sn-glycerol 3-phosphate -> ACP + 1,2-didodecanoyl-sn-glycerol 3-phosphate  (cytosol)

258. 1-tetradec-7-enoyl-sn-glycerol 3-phosphate O-acyltransferase (n-C14:1) (rxn08085), EC 2.3.1.51
   Tetradecenoyl-ACP + 1-tetradec-7-enoyl-sn-glycerol 3-phosphate <-> ACP + 1,2-ditetradec-7-enoyl-sn-glycerol 3-phosphate  (cytosol)

259. 1-octadec-7-enoyl-sn-glycerol 3-phosphate O-acyltransferase (n-C18:1) (rxn08089), EC 2.3.1.51
   Octadecenoyl-ACP + 1-octadec-11-enoyl-sn-glycerol 3-phosphate <-> ACP + 1,2-dioctadec-11-enoyl-sn-glycerol 3-phosphate  (cytosol)

260. 1-tetradecanoyl-sn-glycerol 3-phosphate O-acyltransferase (n-C14:0) (rxn08084), EC 2.3.1.51
   Myristoyl-ACP + 1-tetradecanoyl-sn-glycerol 3-phosphate -> ACP + 1,2-ditetradecanoyl-sn-glycerol 3-phosphate  (cytosol)

261. 1-hexadecanoyl-sn-glycerol 3-phosphate O-acyltransferase (n-C16:0) (rxn08086), EC 2.3.1.51
   Palmitoyl-ACP + 1-hexadecanoyl-sn-glycerol 3-phosphate -> ACP + 1,2-dihexadecanoyl-sn-glycerol 3-phosphate  (cytosol)

262. Biotin synthase (rxn08180), EC 2.8.1.6
   S-Adenosyl-L-methionine + S + Dethiobiotin -> L-Methionine + H+ + BIOT + 5'-Deoxyadenosine  (cytosol)

263. diacylglycerol kinase (n-C12:0) (rxn08294), EC 2.7.1.107
   ATP + 1,2-Diacyl-sn-glycerol didodecanoyl -> ADP + 1,2-didodecanoyl-sn-glycerol 3-phosphate  (cytosol)

264. diacylglycerol kinase (n-C14:0) (rxn08295), EC 2.7.1.107
   ATP + 1,2-Diacyl-sn-glycerol ditetradecanoyl -> ADP + 1,2-ditetradecanoyl-sn-glycerol 3-phosphate  (cytosol)

265. diacylglycerol kinase (n-C14:1) (rxn08296), EC 2.7.1.107
   ATP + 1,2-Diacyl-sn-glycerol ditetradec-7-enoyl -> ADP + 1,2-ditetradec-7-enoyl-sn-glycerol 3-phosphate  (cytosol)

266. diacylglycerol kinase (n-C16:0) (rxn08297), EC 2.7.1.107
   ATP + 1,2-Diacyl-sn-glycerol dihexadecanoyl -> ADP + 1,2-dihexadecanoyl-sn-glycerol 3-phosphate  (cytosol)

267. diacylglycerol kinase (n-C16:1) (rxn08298), EC 2.7.1.107
   ATP + 1,2-Diacyl-sn-glycerol dihexadec-9-enoyl -> ADP + 1,2-dihexadec-9-enoyl-sn-glycerol 3-phosphate  (cytosol)

268. diacylglycerol kinase (n-C18:0) (rxn08299), EC 2.7.1.107
   ATP + 1,2-Diacyl-sn-glycerol dioctadecanoyl -> ADP + 1,2-dioctadecanoyl-sn-glycerol 3-phosphate  (cytosol)

269. diacylglycerol kinase (n-C18:1) (rxn08300), EC 2.7.1.107
   ATP + 1,2-Diacyl-sn-glycerol dioctadec-11-enoyl -> ADP + 1,2-dioctadec-11-enoyl-sn-glycerol 3-phosphate  (cytosol)

270. enoyl-[acyl-carrier-protein] reductase (NADH) (n-C12:1) (rxn08386), EC 1.3.1.9
   NADH + H+ + trans-3-cis-5-dodecenoyl-[acyl-carrier protein] -> NAD + cis-dodec-5-enoyl-[acyl-carrier protein]  (cytosol)

271. enoyl-[acyl-carrier-protein] reductase (NADPH) (n-C12:1) (rxn08387), EC 1.3.1.10
   NADPH + H+ + trans-3-cis-5-dodecenoyl-[acyl-carrier protein] -> NADP + cis-dodec-5-enoyl-[acyl-carrier protein]  (cytosol)

272. enoyl-[acyl-carrier-protein] reductase (NADH) (n-C14:1) (rxn08390), EC 1.3.1.9
   NADH + H+ + trans-3-cis-7-myristoleoyl-[acyl-carrier protein] -> NAD + Tetradecenoyl-ACP  (cytosol)

273. fatty-acyl-ACP hydrolase (rxn08435), EC 3.1.2.14
   H2O + Tetradecenoyl-ACP -> H+ + ACP + tetradecenoate  (cytosol)

274. fatty-acid-CoA ligase (tetradecenoate transport via vectoral Co-A coupling) (rxn08451), EC 6.2.1.3
   ATP + CoA + H+ + tetradecenoate -> PPi + AMP + Tetradecenoyl-CoA  (cytosol)

275. enoyl-[acyl-carrier-protein] reductase (NADPH) (n-C14:1) (rxn08391), EC 1.3.1.10
   NADPH + H+ + trans-3-cis-7-myristoleoyl-[acyl-carrier protein] -> NADP + Tetradecenoyl-ACP  (cytosol)

276. enoyl-[acyl-carrier-protein] reductase (NADH) (n-C16:1) (rxn08394), EC 1.3.1.9
   NADH + H+ + trans-3-cis-9-palmitoleoyl-[acyl-carrier protein] -> NAD + Hexadecenoyl-ACP  (cytosol)

277. 1-hexadec-7-enoyl-sn-glycerol 3-phosphate O-acyltransferase (n-C16:1) (rxn08087), EC 2.3.1.51
   Hexadecenoyl-ACP + 1-hexadec-9-enoyl-sn-glycerol 3-phosphate -> ACP + 1,2-dihexadec-9-enoyl-sn-glycerol 3-phosphate  (cytosol)

278. fatty-acyl-ACP hydrolase (rxn08437), EC 3.1.2.14
   H2O + Hexadecenoyl-ACP -> H+ + ACP + hexadecenoate  (cytosol)

279. fatty-acid-CoA ligase (hexadecenoate transport via vectoral Co-A coupling) (rxn08453), EC 6.2.1.3
   ATP + CoA + H+ + hexadecenoate -> PPi + AMP + Hexadecenoyl-CoA  (cytosol)

280. enoyl-[acyl-carrier-protein] reductase (NADPH) (n-C16:1) (rxn08395), EC 1.3.1.10
   NADPH + H+ + trans-3-cis-9-palmitoleoyl-[acyl-carrier protein] -> NADP + Hexadecenoyl-ACP  (cytosol)

281. enoyl-[acyl-carrier-protein] reductase (NADH) (n-C18:0) (rxn08396), EC 1.3.1.9
   NADH + H+ + trans-octadec-2-enoyl-[acyl-carrier protein] -> NAD + Octadecanoyl-ACP  (cytosol)

282. 1-octadecanoyl-sn-glycerol 3-phosphate O-acyltransferase (n-C18:0) (rxn08088), EC 2.3.1.51
   Octadecanoyl-ACP + 1-octadecanoyl-sn-glycerol 3-phosphate -> ACP + 1,2-dioctadecanoyl-sn-glycerol 3-phosphate  (cytosol)

283. enoyl-[acyl-carrier-protein] reductase (NADPH) (n-C18:0) (rxn08397), EC 1.3.1.10
   NADPH + H+ + trans-octadec-2-enoyl-[acyl-carrier protein] -> NADP + Octadecanoyl-ACP  (cytosol)

284. enoyl-[acyl-carrier-protein] reductase (NADH) (n-C18:1) (rxn08398), EC 1.3.1.9
   NADH + H+ + trans-3-cis-11-vacceoyl-[acyl-carrier protein] -> NAD + Octadecenoyl-ACP  (cytosol)

285. fatty-acyl-ACP hydrolase (rxn09455), EC 3.1.2.14
   H2O + Octadecenoyl-ACP -> H+ + ACP + octadecenoate  (cytosol)

286. fatty-acid-CoA ligase (octadecenoate transport via vectoral Co-A coupling) (rxn08455), EC 6.2.1.3
   ATP + CoA + H+ + octadecenoate -> PPi + AMP + Octadecenoyl-CoA  (cytosol)

287. enoyl-[acyl-carrier-protein] reductase (NADPH) (n-C18:1) (rxn08399), EC 1.3.1.10
   NADPH + H+ + trans-3-cis-11-vacceoyl-[acyl-carrier protein] -> NADP + Octadecenoyl-ACP  (cytosol)

288. fatty-acid-CoA ligase (decanoate transport via vectoral Co-A coupling) (rxn08448), EC 6.2.1.3
   ATP + CoA + H+ + Decanoate -> PPi + AMP + Decanoyl-CoA  (cytosol)

289. fatty-acid-CoA ligase (hexanoate transport via vectoral Co-A coupling) (rxn08456), EC 6.2.1.3
   ATP + CoA + H+ + Hexanoate -> PPi + AMP + Hexanoyl-CoA  (cytosol)

290. fatty-acid-CoA ligase (octanoate transport via vectoral Co-A coupling) (rxn08457), EC 6.2.1.3
   ATP + CoA + H+ + octanoate -> PPi + AMP + Octanoyl-CoA  (cytosol)

291. Glycerophosphodiester phosphodiesterase (Glycerophosphoserine) (rxn08668), EC 3.1.4.46
   H2O + Glycerophosphoserine -> L-Serine + Glycerol-3-phosphate  (cytosol)

292. Lysophospholipase L1 (2-acylglycerophosphotidate, n-C12:0) (periplasm) (rxn08796), EC 3.1.1.5
   H2O + 1-dodecanoyl-sn-glycerol 3-phosphate -> H+ + Glycerol-3-phosphate + ddca  (cytosol)

293. fatty-acid-CoA ligase (dodecanoate transport via vectoral Co-A coupling) (rxn08449), EC 6.2.1.3
   ATP + CoA + H+ + ddca -> PPi + AMP + Lauroyl-CoA  (cytosol)

294. Lysophospholipase L1 (2-acylglycerophosphotidate, n-C14:0) (periplasm) (rxn08797), EC 3.1.1.5
   H2O + 1-tetradecanoyl-sn-glycerol 3-phosphate -> H+ + Glycerol-3-phosphate + Myristic acid  (cytosol)

295. Lysophospholipase L1 (2-acylglycerophosphotidate, n-C14:1) (periplasm) (rxn08798), EC 3.1.1.5
   H2O + 1-tetradec-7-enoyl-sn-glycerol 3-phosphate -> H+ + Glycerol-3-phosphate + tetradecenoate  (cytosol)

296. Lysophospholipase L1 (2-acylglycerophosphotidate, n-C16:0) (periplasm) (rxn08799), EC 3.1.1.5
   H2O + 1-hexadecanoyl-sn-glycerol 3-phosphate -> H+ + Glycerol-3-phosphate + Palmitate  (cytosol)

297. Lysophospholipase L1 (2-acylglycerophosphotidate, n-C16:1) (periplasm) (rxn08800), EC 3.1.1.5
   H2O + 1-hexadec-9-enoyl-sn-glycerol 3-phosphate -> H+ + Glycerol-3-phosphate + hexadecenoate  (cytosol)